One subsystem of Lactobacillus fermentum FTDC8312 (Tjmoutinho/Lactobacillus), a genome-scale metabolic model of Limosilactobacillus fermentum FTDC8312: 7 reactions and 7 genes.
The model file names no subsystems; reactions are grouped by the subsystem or pathway that their identifiers have in BiGG, VMH, KEGG or MetaCyc, so a group may be only a fragment of its pathway.

1. rxn04723, EC 1.2.1.-
   H2O + NAD + 3-Methylsalicylaldehyde <-> NADH + 2 H+ + 3-Methylsalicylate  (cytosol)
   Genes: 1339267_._4_._peg_._607

2. (2-naphthyl)methanol:NAD+ oxidoreductase, EC 1.1.1.1
   NAD + (2-Naphthyl)methanol <-> NADH + H+ + 2-Naphthaldehyde  (cytosol)
   Genes: 1339267_._4_._peg_._1154 or 1339267_._4_._peg_._1812 or 1339267_._4_._peg_._358 or 1339267_._4_._peg_._533 or 1339267_._4_._peg_._688 or 1339267_._4_._peg_._814

3. rxn04737, EC 1.2.1.-
   H2O + NAD + 2-Naphthaldehyde <-> NADH + 2 H+ + 2-Naphthoic acid  (cytosol)
   Genes: 1339267_._4_._peg_._607

4. salicylaldehyde:NAD+ oxidoreductase, EC 1.2.1.-, 1.2.1.65
   H2O + NAD + Salicylaldehyde <-> NADH + 2 H+ + SALC  (cytosol)
   Genes: 1339267_._4_._peg_._607

5. 1-hydroxymethylnaphthalene:NAD+ oxidoreductase, EC 1.1.1.1
   NAD + 1-Naphthalenemethanol <-> NADH + H+ + 1-Naphthaldehyde  (cytosol)
   Genes: 1339267_._4_._peg_._1154 or 1339267_._4_._peg_._1812 or 1339267_._4_._peg_._358 or 1339267_._4_._peg_._533 or 1339267_._4_._peg_._688 or 1339267_._4_._peg_._814

6. rxn04727, EC 1.2.1.-
   H2O + NAD + 1-Naphthaldehyde <-> NADH + 2 H+ + 1-Naphthoic acid  (cytosol)
   Genes: 1339267_._4_._peg_._607

7. rxn04744, EC 1.2.1.-
   H2O + NAD + 4-Hydroxymethylsalicylaldehyde <-> NADH + 2 H+ + 4-Hydroxymethylsalicylate  (cytosol)
   Genes: 1339267_._4_._peg_._607

Subsystem: Naphthalene degradation